One subsystem of AGORA2 Enterococcus faecium 9830512 2, a genome-scale metabolic model of Enterococcus faecium 9830512 2, version 2.01: 7 reactions and 6 genes.

1. Malate Dehydrogenase, EC 1.1.1.299, 1.1.1.37
   L-malate + NAD+ <-> H+ + NADH + Oxaloacetate  (cytosol)
   Genes: 1157435.3.1862_38.peg or 1157435.3.582_38.peg

2. phosphoenolpyruvate carboxykinase, EC 4.1.1.49
   ATP + Oxaloacetate <-> ADP + CO2 + Phosphoenolpyruvate  (cytosol)
   Genes: SGK_RS08260

3. malic enzyme (NAD), EC 1.1.1.38
   L-malate + NAD+ -> CO2 + NADH + Pyruvate  (cytosol)
   Genes: SGK_RS09190

4. fumarate reductase, EC 1.3.99.1
   Fumarate + Menaquinol 8 -> Menaquinone 8 + Succinate  (cytosol)
   Genes: 1157435.3.1202_22.peg

5. succinate dehydrogenase, EC 1.3.5.2
   FAD + Succinate <-> FADH2 + Fumarate  (cytosol)
   Genes: SGK_RS09040

6. fumarate reductase, EC 1.3.99.1
   2-Demethylmenaquinol 8 + Fumarate -> 2-Demethylmenaquinone 8 + Succinate  (cytosol)
   Genes: 1157435.3.1202_22.peg

7. fumarate reductase, EC 1.3.99.1
   Fumarate + Ubiquinol-8 -> Ubiquinone-8 + Succinate  (cytosol)

Subsystem: Citric acid cycle